Cofactor and Prosthetic Group Biosynthesis in an organism or community that the file does not name
Subsystem of 709_or_mb1_mdr_rdr_dp_mb2_lib_bz_fix (JorgeAEP/JorgeEspejel_MasterThesis), a genome-scale metabolic model of an organism or community that the file does not name. It holds 109 reactions and 145 genes.
The model file names no subsystems; reactions are grouped by the subsystem or pathway that their identifiers have in BiGG, VMH, KEGG or MetaCyc, so a group may be only a fragment of its pathway.

reaction | equation | compartment | EC | gene rule | PMID
4HTHRK: 4-Hydroxy-L-threonine kinase | 4-Hydroxy-L-threonine + ATP → ADP + H+ + O-Phospho-4-hydroxy-L-threonine | cytosol | 2.7.1 | - | -
OHPBAT: O-Phospho-4-hydroxy-L-threonine:2-oxoglutarate aminotransferase | L-Glutamate + 2-Oxo-3-hydroxy-4-phosphobutanoate ⇌ 2-Oxoglutarate + O-Phospho-4-hydroxy-L-threonine | cytosol | 2.6.1.52 | BFONLB_02666 | -
ACPS1: Acyl-carrier protein synthase | Apoprotein + CoA → Acyl carrier protein + Adenosine 3',5'-bisphosphate | cytosol | 2.7.8.7 | BFONLB_05654 or (BFONLB_01884 and BFONLB_05654) | -
ADCS: 4-amino-4-deoxychorismate synthase | Chorismate + L-Glutamine → 4-amino-4-deoxychorismate + L-Glutamate | cytosol | 2.6.1.85 | BFONLB_05839 and BFONLB_05840 | -
ADCL: 4-aminobenzoate synthase | 4-amino-4-deoxychorismate → 4-Aminobenzoate + H+ + Pyruvate | cytosol | 4.1.3.38 | BFONLB_05838 or BFONLB_07052 | -
DHPS2: Dihydropteroate synthase | 4-Aminobenzoate + 6-hydroxymethyl-dihydropterin pyrophosphate → Dihydropteroate + Diphosphate | cytosol | 2.5.1.15 | BFONLB_05837 | -
DHFS: Dihydrofolate synthase | ATP + Dihydropteroate + L-Glutamate → ADP + 7,8-Dihydrofolate + H+ + Phosphate | cytosol | 6.3.2.12, 6.3.2.17 | BFONLB_06979 | -
DHFR: Dihydrofolate reductase | 7,8-Dihydrofolate + H+ + NADPH ⇌ NADP+ + 5,6,7,8-Tetrahydrofolate | cytosol | 1.5.1.3 | BFONLB_00098 or BFONLB_01999 or BFONLB_03712 or BFONLB_05226 | -
DXPS: 1-deoxy-D-xylulose 5-phosphate synthase | Glyceraldehyde 3-phosphate + H+ + Pyruvate → CO2 + 1-deoxy-D-xylulose 5-phosphate | cytosol | 2.2.1.7 | BFONLB_01531 | -
DXPRIi: 1-deoxy-D-xylulose reductoisomerase | 1-deoxy-D-xylulose 5-phosphate + H+ + NADPH → 2-C-methyl-D-erythritol 4-phosphate + NADP+ | cytosol | 1.1.1.267 | BFONLB_01914 or BFONLB_02569 | -
MEPCT: 2-C-methyl-D-erythritol 4-phosphate cytidylyltransferase | 2-C-methyl-D-erythritol 4-phosphate + CTP + H+ → 4-(cytidine 5'-diphospho)-2-C-methyl-D-erythritol + Diphosphate | cytosol | 2.7.7.60 | BFONLB_05809 | -
CDPMEK: 4-(cytidine 5'-diphospho)-2-C-methyl-D-erythritol kinase | 4-(cytidine 5'-diphospho)-2-C-methyl-D-erythritol + ATP → 2-phospho-4-(cytidine 5'-diphospho)-2-C-methyl-D-erythritol + ADP + H+ | cytosol | 2.7.1.148 | BFONLB_05867 | -
MECDPS: 2-C-methyl-D-erythritol 2,4-cyclodiphosphate synthase | 2-phospho-4-(cytidine 5'-diphospho)-2-C-methyl-D-erythritol → 2-C-methyl-D-erythritol 2,4-cyclodiphosphate + CMP | cytosol | 4.6.1.12 | BFONLB_05808 | -
MECDPDH2: 2C-methyl-D-erythritol 2,4 cyclodiphosphate dehydratase | 2-C-methyl-D-erythritol 2,4-cyclodiphosphate + NADH → 1-hydroxy-2-methyl-2-(E)-butenyl 4-diphosphate + H2O + NAD+ | cytosol | - | BFONLB_07157 | -
DMPPS: 1-hydroxy-2-methyl-2-(E)-butenyl 4-diphosphate reductase (dmpp) | 1-hydroxy-2-methyl-2-(E)-butenyl 4-diphosphate + H+ + NADH → Dimethylallyl diphosphate + H2O + NAD+ | cytosol | 1.17.1.2 | BFONLB_04367 or BFONLB_07148 | -
DMATT: Dimethylallyltranstransferase | Dimethylallyl diphosphate + Isopentenyl diphosphate → Geranyl diphosphate + Diphosphate | cytosol | 2.5.1.1 | BFONLB_01530 | -
GRTT: Geranyltranstransferase | Geranyl diphosphate + Isopentenyl diphosphate → Farnesyl diphosphate + Diphosphate | cytosol | 2.5.1.10 | BFONLB_01530 | -
HEMEOS: Heme O synthase | Farnesyl diphosphate + H2O + Protoheme → Heme O C49H56FeN4O5 + Diphosphate | cytosol | 2.5.1.- | BFONLB_01788 | -
OCTDPS: Octaprenyl pyrophosphate synthase | Farnesyl diphosphate + 5 Isopentenyl diphosphate → All-trans-Octaprenyl diphosphate + 5 Diphosphate | cytosol | 2.5.1.90 | - | -
DHNAOT: 1,4-dihydroxy-2-naphthoate octaprenyltransferase | 1,4-Dihydroxy-2-naphthoate + All-trans-Octaprenyl diphosphate → 2-Demethylmenaquinone 8 + CO2 + H+ + Diphosphate | cytosol | - | - | -
AMMQT8_2: S-adenosylmethione:2-demethylmenaquinone methyltransferase | 2-Demethylmenaquinone 8 + S-Adenosyl-L-methionine → S-Adenosyl-L-homocysteine + H+ + Menaquinone 8 | cytosol | - | BFONLB_02133 or BFONLB_02203 | -
IPDDI: Isopentenyl-diphosphate D-isomerase | Isopentenyl diphosphate ⇌ Dimethylallyl diphosphate | cytosol | 5.3.3.2 | BFONLB_03959 or BFONLB_04366 | -
IPDPS: 1-hydroxy-2-methyl-2-(E)-butenyl 4-diphosphate reductase (ipdp) | 1-hydroxy-2-methyl-2-(E)-butenyl 4-diphosphate + H+ + NADH → H2O + Isopentenyl diphosphate + NAD+ | cytosol | 1.17.1.2 | BFONLB_04367 or BFONLB_07148 | -
THZPSN: Thiazole phosphate synthesis | ATP + L-Cysteine + 1-deoxy-D-xylulose 5-phosphate + L-Tyrosine → 4-Hydroxy-benzyl alcohol + 4-Methyl-5-(2-phosphoethyl)-thiazole + L-Alanine + AMP + CO2 + H2O + H+ + Diphosphate | cytosol | - | BFONLB_02741 or BFONLB_04962 or BFONLB_05121 or BFONLB_07005 or BFONLB_07039 | -
TMPPP: Thiamine-phosphate diphosphorylase | 2-Methyl-4-amino-5-hydroxymethylpyrimidine diphosphate + 4-Methyl-5-(2-phosphoethyl)-thiazole + H+ → Diphosphate + Thiamin monophosphate | cytosol | 2.5.1.3 | BFONLB_05123 or BFONLB_05458 | -
AOXSr: 8-amino-7-oxononanoate synthase | L-Alanine + H+ + Pimeloyl-CoA ⇌ 8-Amino-7-oxononanoate + CO2 + CoA | cytosol | 2.3.1.47 | BFONLB_01607 | -
AMAOTr: Adenosylmethionine-8-amino-7-oxononanoate transaminase | 8-Amino-7-oxononanoate + S-Adenosyl-L-methionine ⇌ S-Adenosyl-4-methylthio-2-oxobutanoate + 7,8-Diaminononanoate | cytosol | 2.6.1.62 | BFONLB_01605 or BFONLB_04253 | -
DBTS: Dethiobiotin synthase | ATP + CO2 + 7,8-Diaminononanoate → ADP + Dethiobiotin + 3 H+ + Phosphate | cytosol | 6.3.3.3 | BFONLB_01606 | -
GLUTRS: Glutamyl-tRNA synthetase | ATP + L-Glutamate + TRNA (Glu) → AMP + L-Glutamyl-tRNA(Glu) + Diphosphate | cytosol | 6.1.1.17, 6.1.1.24 | BFONLB_05807 | -
GLUTRR: Glutamyl-tRNA reductase | L-Glutamyl-tRNA(Glu) + H+ + NADPH → L-Glutamate 1-semialdehyde + NADP+ + TRNA (Glu) | cytosol | 1.2.1.70 | BFONLB_06969 | -
G1SAT: Glutamate-1-semialdehyde aminotransferase | L-Glutamate 1-semialdehyde ⇌ 5-Amino-4-oxopentanoate | cytosol | 5.4.3.8 | BFONLB_05363 or BFONLB_06975 | -
PPBNGS: Porphobilinogen synthase | 2 5-Amino-4-oxopentanoate → 2 H2O + H+ + Porphobilinogen | cytosol | 4.2.1.24 | BFONLB_06974 | -
HMBS: Hydroxymethylbilane synthase | H2O + 4 Porphobilinogen → Hydroxymethylbilane + 4 Ammonium | cytosol | 2.5.1.61, 4.3.1.8 | BFONLB_06971 | -
UPP3S: Uroporphyrinogen-III synthase | Hydroxymethylbilane → H2O + Uroporphyrinogen III | cytosol | 4.2.1.75 | BFONLB_03769 or BFONLB_04438 or BFONLB_06972 or BFONLB_06973 | -
UPP3MT: Uroporphyrinogen methyltransferase | 2 S-Adenosyl-L-methionine + Uroporphyrinogen III → 2 S-Adenosyl-L-homocysteine + Dihydrosirohydrochlorin + H+ | cytosol | 2.1.1.107 | BFONLB_03769 or BFONLB_04438 or BFONLB_06972 | -
SHCHD2: Sirohydrochlorin dehydrogenase (NAD) | Dihydrosirohydrochlorin + NAD+ → H+ + NADH + Sirohydrochlorin | cytosol | 1.3.1.76 | BFONLB_04438 | -
SHCHF: Sirohydrochlorin ferrochelatase | Fe2+ + Sirohydrochlorin → 3 H+ + Siroheme | cytosol | 4.99.1.4 | BFONLB_04438 | -
UPPDC1: Uroporphyrinogen decarboxylase (uroporphyrinogen III) | 4 H+ + Uroporphyrinogen III → 4 CO2 + Coproporphyrinogen III | cytosol | 4.1.1.37 | BFONLB_04787 | -
CPPPGO: Coproporphyrinogen oxidase (O2 required) | Coproporphyrinogen III + 2 H+ + O2 → 2 CO2 + 2 H2O + Protoporphyrinogen IX | cytosol | 1.3.3.3 | BFONLB_04995 or BFONLB_07120 or BFONLB_07128 | -
PPPGO: Protoporphyrinogen oxidase (aerobic) | 1.5 O2 + Protoporphyrinogen IX → 3 H2O + Protoporphyrin | cytosol | 1.3.3.4 | BFONLB_04785 or BFONLB_06126 | -
AMMQLT8: S-adenosylmethione:2-demthylmenaquinole methyltransferase (menaquinone 8) | 2-Demethylmenaquinol 8 + S-Adenosyl-L-methionine → S-Adenosyl-L-homocysteine + H+ + Menaquinol 8 | cytosol | 2.1.1.163 | BFONLB_02203 or BFONLB_03008 | -
APRAUR: 5-amino-6-(5-phosphoribosylamino)uracil reductase | 5-Amino-6-(5'-phosphoribosylamino)uracil + H+ + NADPH → 5-Amino-6-(5'-phosphoribitylamino)uracil + NADP+ | cytosol | 1.1.1.193 | BFONLB_01615 | -
PMDPHT: Pyrimidine phosphatase | 5-Amino-6-(5'-phosphoribitylamino)uracil + H2O → 4-(1-D-Ribitylamino)-5-aminouracil + Phosphate | cytosol | 3.1.3.-, 3.1.3.104 | BFONLB_01612 | -
RBFSa: Riboflavin synthase | 4-(1-D-Ribitylamino)-5-aminouracil + 3,4-dihydroxy-2-butanone 4-phosphate → 6,7-Dimethyl-8-(1-D-ribityl)lumazine + 2 H2O + Phosphate | cytosol | 2.5.1.78, 2.5.1.9 | BFONLB_01612 or (BFONLB_01612 and BFONLB_01614) | -
RBFSb: Riboflavin synthase | 2 6,7-Dimethyl-8-(1-D-ribityl)lumazine → 4-(1-D-Ribitylamino)-5-aminouracil + Riboflavin | cytosol | 2.5.1.9 | BFONLB_01612 or (BFONLB_01612 and BFONLB_01614) | -
RBFK: Riboflavin kinase | ATP + Riboflavin → H+ + ADP + FMN | cytosol | 2.7.1.26 | BFONLB_01927 | -
FMNAT: FMN adenylyltransferase | ATP + FMN + H+ → FAD + Diphosphate | cytosol | 2.7.7.2 | BFONLB_01927 | -
FMNRx2: FMN reductase | FMN + H+ + NADPH → Reduced FMN + NADP+ | cytosol | 1.5.1.-, 1.5.1.38, 1.5.1.39 | BFONLB_03675 or BFONLB_06277 | -
ASP1DC: Aspartate 1-decarboxylase | L-Aspartate + H+ → Beta-Alanine + CO2 | cytosol | 4.1.1.11, 4.1.1.15 | BFONLB_01133 or BFONLB_04324 | -
PANTS: Pantothenate synthase | Beta-Alanine + ATP + (R)-Pantoate → AMP + H+ + (R)-Pantothenate + Diphosphate | cytosol | 6.3.2.1 | BFONLB_04325 | -
PNTK: Pantothenate kinase | ATP + (R)-Pantothenate → D-4'-Phosphopantothenate + ADP + H+ | cytosol | 2.7.1.33 | BFONLB_05844 or BFONLB_02999 | -
PPNCL2: Phosphopantothenate-cysteine ligase | D-4'-Phosphopantothenate + CTP + L-Cysteine → N-((R)-4-Phosphopantothenoyl)-L-cysteine + CMP + H+ + Diphosphate | cytosol | 6.3.2.5 | BFONLB_02981 | -
PPCDC: Phosphopantothenoylcysteine decarboxylase | N-((R)-4-Phosphopantothenoyl)-L-cysteine + H+ → CO2 + Pantetheine 4'-phosphate | cytosol | 4.1.1.36 | BFONLB_01865 or BFONLB_02981 | -
PTPATi: Pantetheine-phosphate adenylyltransferase | ATP + H+ + Pantetheine 4'-phosphate → Dephospho-CoA + Diphosphate | cytosol | 2.7.7.3 | BFONLB_01804 | -
DPCOAK: Dephospho-CoA kinase | ATP + Dephospho-CoA → ADP + CoA + H+ | cytosol | 2.7.1.24 | BFONLB_01626 or BFONLB_06860 | -
ASPO6: L-aspartate oxidase | L-Aspartate + O2 → Hydrogen peroxide + H+ + Iminoaspartate | cytosol | 1.4.3.16 | BFONLB_07006 | -
QULNS: Quinolinate synthase | Dihydroxyacetone phosphate + Iminoaspartate → 2 H2O + Phosphate + Quinolinate | cytosol | 2.5.1.72 | BFONLB_07008 | -
NNDPR: Nicotinate-nucleotide diphosphorylase (carboxylating) | 2 H+ + 5-Phospho-alpha-D-ribose 1-diphosphate + Quinolinate → CO2 + Nicotinate D-ribonucleotide + Diphosphate | cytosol | 2.4.2.19 | BFONLB_07007 | -
CHCOAL: 6-carboxyhexanoate-CoA ligase | ATP + CoA + Pimelate → AMP + Pimeloyl-CoA + Diphosphate | cytosol | 6.2.1.14 | - | -
DB4PS: 3,4-Dihydroxy-2-butanone-4-phosphate synthase | D-Ribulose 5-phosphate → 3,4-dihydroxy-2-butanone 4-phosphate + Formate + H+ | cytosol | 4.1.99.12 | BFONLB_01613 | -
E4PD: Erythrose 4-phosphate dehydrogenase | D-Erythrose 4-phosphate + H2O + NAD+ ⇌ 4-Phospho-D-erythronate + 2 H+ + NADH | cytosol | 1.2.1.72 | - | -
PERD: Erythronate 4-phosphate (4per) dehydrogenase | 4-Phospho-D-erythronate + NAD+ ⇌ H+ + NADH + 2-Oxo-3-hydroxy-4-phosphobutanoate | cytosol | 1.1.1.290 | - | -
GDPDPK: GDP diphosphokinase | ATP + GDP → AMP + H+ + Guanosine 3',5'-bis(diphosphate) | cytosol | 2.7.6.5 | BFONLB_00071 or BFONLB_07092 | -
PPGPPDP: Guanosine-3',5'-bis(diphosphate) 3'-diphosphatase | H2O + Guanosine 3',5'-bis(diphosphate) → GDP + Diphosphate | cytosol | 3.1.7.2 | BFONLB_00071 or BFONLB_07092 | -
GTHOr: Glutathione oxidoreductase | Oxidized glutathione + H+ + NADPH ⇌ 2 Reduced glutathione + NADP+ | cytosol | 1.8.1.7 | - | -
FALGTHLs: Formaldehyde glutathione ligase (spontaneous) | Formaldehyde + Reduced glutathione ⇌ Hydroxymethylglutathione | cytosol | 4.4.1.22 | none (spontaneous) | -
FALDH2: Formaldehyde dehydrogenase | Hydroxymethylglutathione + NAD+ ⇌ S-Formylglutathione + H+ + NADH | cytosol | 1.1.1.284 | BFONLB_03304 | -
SFGTHi: S-Formylglutathione hydralase | S-Formylglutathione + H2O → Formate + Reduced glutathione + H+ | cytosol | 3.1.2.12 | BFONLB_01052 or BFONLB_03303 | -
GTHRDHpp: Glutathione hydralase (periplasmic) | Reduced glutathione + H2O → Cys Gly + L-Glutamate | periplasm | 3.4.19.13 | - | -
GTPCI: GTP cyclohydrolase I | GTP + H2O → 2-Amino-4-hydroxy-6-(erythro-1,2,3-trihydroxypropyl)dihydropteridine triphosphate + Formate + H+ | cytosol | 3.5.4.16 | BFONLB_04354 | -
DNTPPA: Dihydroneopterin triphosphate pyrophosphatase | 2-Amino-4-hydroxy-6-(erythro-1,2,3-trihydroxypropyl)dihydropteridine triphosphate + H2O → Dihydroneopterin monophosphate + H+ + Diphosphate | cytosol | 3.6.1.67 | BFONLB_02162 or BFONLB_02302 or BFONLB_02835 or BFONLB_03189 or BFONLB_03219 or BFONLB_04381 or BFONLB_06652 | -
DNMPPA: Dihydroneopterin monophosphate dephosphorylase | Dihydroneopterin monophosphate + H2O → Dihydroneopterin + Phosphate | cytosol | 3.6.1.- | BFONLB_02162 or BFONLB_02835 or BFONLB_04381 or BFONLB_05531 | -
DHNPA2r: Dihydroneopterin aldolase reversible | Dihydroneopterin ⇌ 6-hydroxymethyl dihydropterin + Glycolaldehyde | cytosol | 4.1.2.25 | BFONLB_02544 | -
GTPDPK: GTP diphosphokinase | ATP + GTP → AMP + Guanosine 3'-diphosphate 5'-triphosphate + H+ | cytosol | 2.7.6.5 | BFONLB_07029 or BFONLB_07092 or BFONLB_04657 | -
GTPDPDP: Guanosine-5'-triphosphate,3'-diphosphate diphosphatase | Guanosine 3'-diphosphate 5'-triphosphate + H2O → H+ + Phosphate + Guanosine 3',5'-bis(diphosphate) | cytosol | 3.6.1.11, 3.6.1.40 | - | -
HETZK: Hydroxyethylthiazole kinase | 4-Methyl-5-(2-hydroxyethyl)-thiazole + ATP → 4-Methyl-5-(2-phosphoethyl)-thiazole + ADP + H+ | cytosol | 2.7.1.50 | BFONLB_03043 or BFONLB_05459 | -
HMPK1: Hydroxymethylpyrimidine kinase (ATP) | 4-Amino-5-hydroxymethyl-2-methylpyrimidine + ATP → 4-Amino-2-methyl-5-phosphomethylpyrimidine + ADP + H+ | cytosol | 2.7.1.49 | BFONLB_05118 or BFONLB_06026 | -
PMPK: Phosphomethylpyrimidine kinase | 4-Amino-2-methyl-5-phosphomethylpyrimidine + ATP → 2-Methyl-4-amino-5-hydroxymethylpyrimidine diphosphate + ADP | cytosol | 2.7.4.7 | BFONLB_05118 or BFONLB_06026 | -
2MAHMP: 2-Methyl-4-amino-5-hydroxymethylpyrimidine diphosphatase | 2-Methyl-4-amino-5-hydroxymethylpyrimidine diphosphate + H2O → 4-Amino-2-methyl-5-phosphomethylpyrimidine + H+ + Phosphate | cytosol | - | BFONLB_01674 | -
ICHORS: Isochorismate synthase | Chorismate ⇌ Isochorismate | cytosol | 5.4.4.2 | BFONLB_03602 or BFONLB_06572 | -
ICHORT: Isochorismatase | H2O + Isochorismate → 2,3-Dihydro-2,3-dihydroxybenzoate + Pyruvate | cytosol | 3.3.2.1 | BFONLB_02951 or BFONLB_03600 or BFONLB_05898 | -
DHBD: 2,3-dihydro-2,3-dihydroxybenzoate dehydrogenase | 2,3-Dihydro-2,3-dihydroxybenzoate + NAD+ ⇌ 2,3-Dihydroxybenzoate + H+ + NADH | cytosol | 1.3.1.28 | BFONLB_03603 or BFONLB_04548 | -
DHBS: 2,3-dihydroxybenzoate adenylate synthase | 2,3-Dihydroxybenzoate + ATP + H+ → (2,3-Dihydroxybenzoyl)adenylate + Diphosphate | cytosol | 2.7.7.58 | BFONLB_03601 | -
ENTCS: Enterochelin synthase | 3 (2,3-Dihydroxybenzoyl)adenylate + 3 L-seryl-AMP → 6 AMP + Enterochelin + 9 H+ | cytosol | - | - | -
LIPAMPL: Lipoyl-adenylate protein ligase | Lipoyl-AMP → AMP + Lipoate (protein bound) | cytosol | - | BFONLB_04771 | -
LTHRK: L threonine kinase | ATP + L-Threonine → ADP + H+ + L-Threonine O-3-phosphate | cytosol | 2.7.1.177 | BFONLB_00831 or BFONLB_01872 or BFONLB_03646 | -
MOHMT: 3-methyl-2-oxobutanoate hydroxymethyltransferase | 3-Methyl-2-oxobutanoate + H2O + 5,10-Methylenetetrahydrofolate → 2-Dehydropantoate + 5,6,7,8-Tetrahydrofolate | cytosol | 2.1.2.11 | BFONLB_04326 | -
DPR: 2-dehydropantoate 2-reductase | 2-Dehydropantoate + H+ + NADPH → NADP+ + (R)-Pantoate | cytosol | 1.1.1.169 | BFONLB_01813 or BFONLB_04050 or BFONLB_04075 or BFONLB_04466 | -
NADDP: NAD diphosphatase | H2O + NAD+ → AMP + 2 H+ + NMN | cytosol | 3.6.1.22, 3.6.1.9 | BFONLB_00157 or BFONLB_03221 or BFONLB_03691 or BFONLB_05334 or BFONLB_05439 or BFONLB_05541 | -
NMNAT: Nicotinamide-nucleotide adenylyltransferase | ATP + H+ + NMN → NAD+ + Diphosphate | cytosol | 2.7.7.1, 2.7.7.18 | BFONLB_02835 or BFONLB_07076 or BFONLB_07104 | -
NMNDA: Nicotinamide-nucleotide amidase | H2O + NMN → Ammonium + Nicotinate D-ribonucleotide | cytosol | 3.5.1.42 | BFONLB_02004 | -
NMNN: NMN nucleosidase | H2O + NMN → H+ + Nicotinamide + Alpha-D-Ribose 5-phosphate | cytosol | 3.2.2.14 | BFONLB_02294 | -
NNAM: Nicotinamidase | H2O + Nicotinamide → Nicotinate + Ammonium | cytosol | 3.5.1.19 | BFONLB_02132 or BFONLB_02766 or BFONLB_03692 or BFONLB_04501 or BFONLB_05898 | -
NADK: NAD kinase | ATP + NAD+ → ADP + H+ + NADP+ | cytosol | 2.7.1.23 | BFONLB_04656 or BFONLB_06800 | -
NADN: NAD nucleosidase | H2O + NAD+ → ADPribose + H+ + Nicotinamide | cytosol | 3.2.2.5, 3.2.2.6, 3.5.1.- | - | -
NADS1: NAD synthase (nh3) | ATP + Deamino-NAD+ + Ammonium → AMP + H+ + NAD+ + Diphosphate | cytosol | 6.3.1.5, 6.3.5.1 | BFONLB_03931 | -
PYDXPP: Pyridoxal 5-phosphate phosphatase | H2O + Pyridoxal 5'-phosphate → Phosphate + Pyridoxal | cytosol | 3.1.3.74 | BFONLB_01674 or BFONLB_01754 or BFONLB_03336 or BFONLB_07100 | -
RNMK: Ribosylnicotinamide kinase | ATP + N Ribosylnicotinamide → ADP + H+ + NMN | cytosol | 2.7.1.22 | BFONLB_02687 or BFONLB_07076 | -
SERASr: (L-seryl)adenylate synthase | ATP + H+ + L-Serine ⇌ Diphosphate + L-seryl-AMP | cytosol | - | BFONLB_05455 | -
SUCBZS: O-succinylbenzoate-CoA synthase | 2-Succinyl-6-hydroxy-2,4-cyclohexadiene-1-carboxylate → H2O + O-Succinylbenzoate | cytosol | 4.2.1.113 | BFONLB_06577 | -
SUCBZL: O-succinylbenzoate-CoA ligase | ATP + CoA + O-Succinylbenzoate → AMP + Diphosphate + O-Succinylbenzoyl-CoA | cytosol | 6.2.1.26 | BFONLB_03945 or BFONLB_06576 | -
DHNCOAS: 1,4-dihydroxy-2-napthoyl-CoA synthase | H+ + O-Succinylbenzoyl-CoA → 1,4-dihydroxy-2-napthoyl-CoA + H2O | cytosol | - | BFONLB_06575 | -
DHNCOAT: 1,4-dihydroxy-2-napthoyl-CoA thioesterase | 1,4-dihydroxy-2-napthoyl-CoA + H2O → CoA + 1,4-Dihydroxy-2-naphthoate + H+ | cytosol | - | BFONLB_02179 or BFONLB_06508 | -
NPHS: Naphthoate synthase | O-Succinylbenzoyl-CoA → CoA + 1,4-Dihydroxy-2-naphthoate | cytosol | 4.1.3.36 | BFONLB_06575 | -
TMK: Thiamine kinase | ATP + Thiamin → ADP + H+ + Thiamin monophosphate | cytosol | 2.7.1.89 | BFONLB_05954 | -
FESD1s: Iron-sulfur cluster damage (peroxide, spontaneous) | 2 [4Fe-4S] iron-sulfur cluster + Hydrogen peroxide + 2 H+ → 2 [3Fe-4S] damaged iron-sulfur cluster + 2 Iron (Fe3+) + 2 H2O | cytosol | - | none (spontaneous) | -
FESR: Iron-sulfur cluster repair | [3Fe-4S] damaged iron-sulfur cluster + Fe2+ → [4Fe-4S] iron-sulfur cluster | cytosol | - | BFONLB_03766 | -
PDXPP: Pyridoxine 5-phosphate phosphatase | H2O + Pyridoxine 5'-phosphate → Phosphate + Pyridoxine | cytosol | 3.1.3.74 | BFONLB_03336 | -
PYDXNK: Pyridoxine kinase | ATP + Pyridoxine → ADP + H+ + Pyridoxine 5'-phosphate | cytosol | 2.7.1.35 | - | -

Genes: BFONLB_01674, BFONLB_05654, BFONLB_01884, BFONLB_05838, BFONLB_07052, BFONLB_05839, BFONLB_05840, BFONLB_01605, BFONLB_04253, BFONLB_02203, BFONLB_03008, BFONLB_02133, BFONLB_01607, BFONLB_01615, BFONLB_01133, BFONLB_04324, BFONLB_07006, BFONLB_05867, BFONLB_04995, BFONLB_07120, BFONLB_07128, BFONLB_01613, BFONLB_01606, BFONLB_03603, BFONLB_04548, BFONLB_03601, BFONLB_00098, BFONLB_01999, BFONLB_03712, BFONLB_05226, BFONLB_06979, BFONLB_06575, BFONLB_02179, BFONLB_06508, BFONLB_02544, BFONLB_05837, BFONLB_01530, BFONLB_04367, BFONLB_07148, BFONLB_02162, BFONLB_02835, BFONLB_04381, BFONLB_05531, BFONLB_02302, BFONLB_03189, BFONLB_03219, BFONLB_06652, BFONLB_01626, BFONLB_06860, BFONLB_01813, BFONLB_04050, BFONLB_04075, BFONLB_04466, BFONLB_01914, BFONLB_02569, BFONLB_01531, BFONLB_03304, BFONLB_03766, BFONLB_01927, BFONLB_03675, BFONLB_06277, BFONLB_05363, BFONLB_06975, BFONLB_00071, BFONLB_07092, BFONLB_06969, BFONLB_05807, BFONLB_04354, BFONLB_07029, BFONLB_04657, BFONLB_01788, BFONLB_03043, BFONLB_05459, BFONLB_06971, BFONLB_05118, BFONLB_06026, BFONLB_03602, BFONLB_06572, BFONLB_02951, BFONLB_03600, BFONLB_05898, BFONLB_03959, BFONLB_04366, BFONLB_04771, BFONLB_00831, BFONLB_01872, BFONLB_03646, BFONLB_07157, BFONLB_05808, BFONLB_05809, BFONLB_04326, BFONLB_00157, BFONLB_03221, BFONLB_03691, BFONLB_05334, BFONLB_05439, BFONLB_05541, BFONLB_04656, BFONLB_06800, BFONLB_03931, BFONLB_07076, BFONLB_07104, BFONLB_02004, BFONLB_02294, BFONLB_02132, BFONLB_02766, BFONLB_03692, BFONLB_04501, BFONLB_07007, BFONLB_02666, BFONLB_04325, BFONLB_03336, BFONLB_01612, BFONLB_05844, BFONLB_02999, BFONLB_06974, BFONLB_01865, BFONLB_02981, BFONLB_04785, BFONLB_06126, BFONLB_01804, BFONLB_01754, BFONLB_07100, BFONLB_07008, BFONLB_01614, BFONLB_02687, BFONLB_05455, BFONLB_01052, BFONLB_03303, BFONLB_04438, BFONLB_03945, BFONLB_06576, BFONLB_06577, BFONLB_02741, BFONLB_04962, BFONLB_05121, BFONLB_07005, BFONLB_07039, BFONLB_05954, BFONLB_05123, BFONLB_05458, BFONLB_03769, BFONLB_06972, BFONLB_06973, BFONLB_04787